Naphthalene degradation in Xenorhabdus bovienii (strain SS-2004)
Subsystem of Path2Models BMID000000141871, a genome-scale metabolic model of Xenorhabdus bovienii (strain SS-2004). It holds 2 reactions and 3 genes.
The model assigns no subsystems; reactions are grouped by the KEGG pathway of their KEGG reaction, so a group may be only a fragment of its pathway. Arrows are two-way because the pipeline did not curate directions.

reaction | equation | compartment | EC | gene rule | PMID
MNXR16994_i: 1-hydroxymethylnaphthalene:NAD+ oxidoreductase | H(+) + NADH(2-) + 1-naphthaldehyde ⇌ (1-naphthyl)methanol + NAD(+) | intracellular | 1.1.1.1 | XBJ1_0925 or XBJ1_2430 or XBJ1_3896 | -
MNXR12173_i: (2-naphthyl)methanol:NAD+ oxidoreductase | H(+) + NADH(2-) + 2-naphthaldehyde ⇌ (2-naphthyl)methanol + NAD(+) | intracellular | 1.1.1.1, 1.1.1.90 | XBJ1_0925 or XBJ1_2430 or XBJ1_3896 | -

Genes: XBJ1_0925, XBJ1_2430, XBJ1_3896